A KEGG organism pathway
Organism: Sphingomonas sp. R1 (Prokaryotes > Bacteria > Alphaproteobacteria > Sphingomonas)
Projected from a reference pathway through KEGG orthologs, so not all of it need apply to this organism.
Only part of this genome's gene assignments is listed here.

[Reaction sequence 1 (genes listed for only part of it)]
(1) 3-Phospho-D-glycerate => 3-Phosphonooxypyruvate. 3-Phospho-D-glycerate + NAD+ <=> 3-Phosphonooxypyruvate + NADH + H+ (R01513, EC 1.1.1.95). Catalysed by D-3-phosphoglycerate dehydrogenase / 2-oxoglutarate reductase: serA (OIM94_11495).
(2) 3-Phosphonooxypyruvate => O-Phospho-L-serine. Reaction R04173.
(3) O-Phospho-L-serine => L-Serine. O-Phospho-L-serine + H2O <=> L-Serine + Orthophosphate (R00582, EC 3.1.3.3). Catalysed by phosphoserine phosphatase: serB (OIM94_01410).

[Further reactions]
* 2-Phospho-D-glycerate <=> Phosphoenolpyruvate. 2-Phospho-D-glycerate <=> Phosphoenolpyruvate + H2O (R00658, EC 4.2.1.11). Catalysed by enolase 1/2/3: eno (OIM94_04120).
* Phosphoenolpyruvate => Oxaloacetate. Orthophosphate + Oxaloacetate <=> H2O + Phosphoenolpyruvate + CO2 (R00345, EC 4.1.1.31). Catalysed by phosphoenolpyruvate carboxylase: ppc (OIM94_11250).
* Oxaloacetate => (S)-Malate. (S)-Malate + NAD+ <=> Oxaloacetate + NADH + H+ (R00342, EC 1.1.1.37). Catalysed by malate dehydrogenase: mdh (OIM94_10615).
* Acetate <=> Acetyl-CoA. ATP + Acetate + CoA <=> AMP + Diphosphate + Acetyl-CoA (R00235, EC 6.2.1.1). Catalysed by acetyl-CoA synthetase: acs (OIM94_15720).
* (2R)-3-Sulfolactate => 3-Sulfopyruvate. (2R)-3-Sulfolactate + NAD+ <=> 3-Sulfopyruvate + NADH + H+ (R07136, EC 1.1.1.37). Catalysed by malate dehydrogenase: mdh.
* D-Fructose 1,6-bisphosphate => D-Fructose 6-phosphate. D-Fructose 1,6-bisphosphate + H2O <=> D-Fructose 6-phosphate + Orthophosphate (R00762, EC 3.1.3.11). Catalysed by fructose-1,6-bisphosphatase II / sedoheptulose-1,7-bisphosphatase: glpX (OIM94_13275).
* 2-Phospho-D-glycerate <=> 3-Phospho-D-glycerate (R01518, EC 5.4.2.11). Catalysed by 2,3-bisphosphoglycerate-dependent phosphoglycerate mutase: gpmA (OIM94_10155).
* S-Formylglutathione => Formate. S-Formylglutathione + H2O <=> Formate + Glutathione (R00527, EC 3.1.2.12). Catalysed by S-formylglutathione hydrolase: fghA (OIM94_15585).

Name of this pathway: Methane metabolism - Sphingomonas sp. R1
KEGG pathway sprr00680
Class: Metabolism > Energy metabolism
